One subsystem of Prochlorococcus marinus subsp. pastoris str. CCMP1986 SEED model (ModelSEED/ProjectNotebooks), a genome-scale metabolic model of Prochlorococcus marinus subsp. pastoris str. CCMP1986: 9 reactions and 9 genes.

- L-Malate <-> H2O + Fumarate in the cytosol. (S)-Malate hydro-lyase (EC 4.2.1.2), encoded by peg.1462.
- NAD + Dihydrolipoamide <-> NADH + H+ + Lipoamide in the cytosol. Dihydrolipoamide:NAD+ oxidoreductase (EC 1.8.1.4), encoded by (peg.1294) or (peg.927 and peg.402 and peg.1284).
- FAD + L-Malate <-> Oxaloacetate + FADH2 in the cytosol. (S)-Malate:(acceptor) oxidoreductase (EC 1.1.99.16), encoded by peg.416.
- H2O + Acetyl-CoA + Oxaloacetate -> CoA + H+ + Citrate in the cytosol. Citrate oxaloacetate-lyase ((pro-3S)-CH2COO- -> acetyl-CoA) (EC 2.3.3.1), encoded by peg.161.
- Citrate <-> Isocitrate in the cytosol. citrate hydro-lyase (EC 4.2.1.3), encoded by peg.1696.
- NADP + Isocitrate <-> NADPH + H+ + Oxalosuccinate in the cytosol. Isocitrate:NADP+ oxidoreductase (decarboxylating) (EC 1.1.1.42), encoded by peg.1592.
- H+ + Oxalosuccinate -> CO2 + 2-Oxoglutarate in the cytosol. Oxalosuccinate:NADP+ oxidoreductase (decarboxylating) (EC 1.1.1.42), encoded by peg.1592.
- Isocitrate <-> H2O + cis-Aconitate in the cytosol. isocitrate hydro-lyase (EC 4.2.1.3), encoded by peg.1696.
- Citrate <-> H2O + cis-Aconitate in the cytosol. citrate hydro-lyase (EC 4.2.1.3), encoded by peg.1696.

Genes: peg.1592, peg.1696, peg.1462, peg.161, peg.1294, peg.927, peg.402, peg.1284, peg.416

Subsystem: TCA Cycle